Path2Models BMID000000141267: Folate biosynthesis
Organism: Hydrogenobacter thermophilus (strain DSM 6534 / IAM 12695 / TK-6)
22 reactions and 21 genes.
The model assigns no subsystems; reactions are grouped by the KEGG pathway of their KEGG reaction, so a group may be only a fragment of its pathway. Arrows are two-way because the pipeline did not curate directions.

- chorismate(2-) + L-glutamine zwitterion <-> 4-amino-4-deoxychorismate(1-) + L-glutamate in the intracellular. chorismate:L-glutamine aminotransferase (EC 2.6.1.85), encoded by HTH_0363 or MetaCyc_GC72_457_MONOMER. KEGG R01716.
- H(+) + pyruvate + 4-aminobenzoate <-> 4-amino-4-deoxychorismate(1-) in the intracellular. 4-amino-4-deoxychorismate pyruvate-lyase (EC 4.1.3.38), encoded by HTH_0364 or MetaCyc_GC72_512_MONOMER. KEGG R05553.
- Tetrahydrofolyl-[Glu](n) + ATP + L-glutamate <-> Tetrahydrofolyl-[Glu](n) + ADP + phosphate in the intracellular. Tetrahydrofolyl-[Glu](n):L-glutamate gamma-ligase (ADP-forming) (EC 6.3.2.17), encoded by HTH_0500. KEGG R04241.
- ATP + (6S)-5,6,7,8-tetrahydrofolate + L-glutamate <-> a tetrahydrofolate-glutamate + ADP + phosphate in the intracellular. Tetrahydrofolate:L-glutamate gamma-ligase (ADP-forming) (EC 6.3.2.17), encoded by HTH_0500. KEGG R00942.
- H(+) + dihydrofolate(2-) + ADP + phosphate <-> ATP + L-glutamate + 7,8-dihydropteroate in the intracellular. 7,8-dihydropteroate:L-glutamate ligase (ADP-forming) (EC 6.3.2.12, 6.3.2.17), encoded by HTH_0500. KEGG R02237.
- 2-Amino-4-hydroxy-6-hydroxymethyl-7,8-dihydropteridine diphosphate + 4-aminobenzoate <-> diphosphate(3-) + 7,8-dihydropteroate in the intracellular. 2-amino-4-hydroxy-6-hydroxymethyl-7,8-dihydropteridine-diphosphate:4-aminobenzoate 2-amino-4-hydroxydihydropteridine-6-methenyltransferase (EC 2.5.1.15), encoded by HTH_1666 or MetaCyc_GC72_1515_MONOMER. KEGG R03067.
- H2O + 7,8-dihydropteroate <-> 4-aminobenzoate + 2-amino-6-(hydroxymethyl)-7,8-dihydropteridin-4-ol in the intracellular. 2-amino-4-hydroxy-6-hydroxymethyl-7,8-dihydropteridine:4-aminobenzoate 2-amino-4-hydroxydihydropteridine-6-methenyltransferase (EC 2.5.1.15), encoded by HTH_1666. KEGG R03066.
- H(+) + 2-Amino-4-hydroxy-6-hydroxymethyl-7,8-dihydropteridine diphosphate + AMP <-> ATP + 2-amino-6-(hydroxymethyl)-7,8-dihydropteridin-4-ol in the intracellular. ATP:2-amino-4-hydroxy-6-hydroxymethyl-7,8-dihydropteridine 6'-pyrophosphotransferase (EC 2.7.6.3), encoded by HTH_1156 or MetaCyc_GC72_1514_MONOMER. KEGG R03503.
- 7,8-dihydroneopterin <-> glycolaldehyde + 2-amino-6-(hydroxymethyl)-7,8-dihydropteridin-4-ol in the intracellular. 2-amino-4-hydroxy-6-(D-erythro-1,2,3-trihydroxypropyl)-7,8-dihydropteridine glycolaldehyde-lyase (EC 4.1.2.25), no gene assigned. KEGG R03504.
- H2O + GTP <-> diphosphate(3-) + cyclic pyranopterin monophosphate hydrate in the intracellular. GTP 8,9-lyase (cyclic pyranopterin monophosphate-forming) (EC 4.1.99.18), encoded by HTH_1168 or HTH_1184. KEGG R09394.
- cyclic pyranopterin monophosphate hydrate + 2 a sulfur acceptor <-> Molybdopterin in the intracellular. R09395, encoded by HTH_1185 or HTH_1382. KEGG R09395.
- H2O + 7,8-dihydroneopterin 3'-triphosphate(4-) <-> H(+) + diphosphate(3-) + 7,8-dihydroneopterin 3'-phosphate(2-) in the intracellular. R04638 (EC 3.6.1.-, 3.6.1.n4), no gene assigned. KEGG R04638.
- phosphate + 7,8-dihydroneopterin <-> 7,8-dihydroneopterin 3'-phosphate(2-) + H2O in the intracellular. R04621 (EC 3.6.1.-), no gene assigned. KEGG R04621.
- H(+) + H2O + GTP <-> Formamidopyrimidine nucleoside triphosphate in the intracellular. GTP 8,9-hydrolase (EC 3.5.4.16), encoded by HTH_1087. KEGG R00428.
- H2O + Formamidopyrimidine nucleoside triphosphate <-> 2 H(+) + formate + triaminopyrimidine triphosphate in the intracellular. formamidopyrimidine nucleoside triphosphate amidohydrolase (EC 3.5.4.16), encoded by HTH_1087. KEGG R05046.
- H(+) + triaminopyrimidine triphosphate <-> 2,5-Diamino-6-(5'-triphosphoryl-3',4'-trihydroxy-2'-oxopentyl)- amino-4-oxopyrimidine in the intracellular. 2,5-Diaminopyrimidine nucleoside triphosphate mutase (EC 3.5.4.16), encoded by HTH_1087. KEGG R05048.
- H(+) + H2O + 7,8-dihydroneopterin 3'-triphosphate(4-) <-> 2,5-Diamino-6-(5'-triphosphoryl-3',4'-trihydroxy-2'-oxopentyl)- amino-4-oxopyrimidine in the intracellular. 2-Amino-4-hydroxy-6-(erythro-1,2,3-trihydroxypropyl) dihydropteridine triphosphate hydrolase (EC 3.5.4.16), encoded by HTH_1087. KEGG R04639.
- H(+) + H2O + 7-cyano-7-deazaguanine + ADP + phosphate <-> NH4(+) + ATP + 7-carboxy-7-deazaguanine in the intracellular. 7-carboxy-7-carbaguanine:ammonia ligase (ADP-forming) (EC 6.3.4.20), encoded by HTH_1161 or HTH_1416. KEGG R09978.
- 3 H(+) + 7-cyano-7-deazaguanine + 2 NADPH <-> 7-ammoniomethyl-7-deazaguanine + 2 NADP(+) in the intracellular. 7-aminomethyl-7-carbaguanine:NADP+ oxidoreductase (EC 1.7.1.13), encoded by HTH_0779. KEGG R07605.
- H(+) + dihydrofolate(2-) + NADPH <-> NADP(+) + (6S)-5,6,7,8-tetrahydrofolate in the intracellular. 5,6,7,8-tetrahydrofolate:NADP+ oxidoreductase (EC 1.5.1.3), no gene assigned. KEGG R00939.
- H(+) + triphosphate(4-) + 6-pyruvoyl-5,6,7,8-tetrahydropterin <-> H(+) + 7,8-dihydroneopterin 3'-triphosphate(4-) in the intracellular. 2-amino-4-hydroxy-6-(erythro-1,2,3-trihydroxypropyl) dihydropteridine triphosphate lyase (EC 4.2.3.12), encoded by HTH_0703 or HTH_1038 or MetaCyc_GC72_661_MONOMER or MetaCyc_GC72_838_MONOMER. KEGG R04286.
- H(+) + H2O + 7,8-dihydroneopterin 3'-triphosphate(4-) <-> 2 H(+) + 6-carboxy-5,6,7,8-tetrahydropterin + triphosphate(4-) + acetaldehyde in the intracellular. 7,8-dihydroneopterin 3'-triphosphate acetaldehyde-lyase (6-carboxy-5,6,7,8-tetrahydropterin and triphosphate-forming) (EC 4.1.2.50), encoded by HTH_0703 or HTH_1038. KEGG R09959.